EMBL GEMs Curtobacterium flaccumfaciens UCD AKU: Vitamins and Cofactor Biosynthesis
Organism: Curtobacterium flaccumfaciens UCD AKU
3 reactions and 3 genes.
The model file names no subsystems; reactions are grouped by the subsystem or pathway that their identifiers have in BiGG, VMH, KEGG or MetaCyc, so a group may be only a fragment of its pathway.

1. Acyl Carrier Protein Synthase (ACPS), EC 3.6.1.-
   Coenzyme A + H2O → 2 H+ + Pantetheine 4'-phosphate + Adenosine 3',5'-bisphosphate  (cytosol)
   Genes: WP_081612352.1

2. 2C-methyl-D-erythritol 2,4 cyclodiphosphate dehydratase (MECDPDH4)
   2-C-methyl-D-erythritol 2,4-cyclodiphosphate + H+ + Ferredoxin (reduced form 4:2) → 1-hydroxy-2-methyl-2-(E)-butenyl 4-diphosphate + H2O + Ferredoxin (oxidized form 4:2)  (cytosol)
   Genes: WP_017885725.1

3. Phosphopantothenate-cysteine ligase (PPNCL), EC 6.3.2.5
   D-4'-Phosphopantothenate + CTP + L-Cysteine → N-((R)-4-Phosphopantothenoyl)-L-cysteine + CDP + H+ + Phosphate  (cytosol)
   Genes: WP_031260447.1

Genes: WP_081612352.1, WP_017885725.1, WP_031260447.1